A KEGG organism pathway
Organism: Lacticaseibacillus paracasei LC2W (Prokaryotes > Bacteria > Bacilli > Lacticaseibacillus)
Derived from the reference map by orthology, which does not show that the pathway is active here.

## Reactions
* Acetyl-CoA => Acetoacetyl-CoA. 2 Acetyl-CoA <=> CoA + Acetoacetyl-CoA (R00238, EC 2.3.1.9). Catalysed by acetyl-CoA C-acetyltransferase: atoB2 (LC2W_1962).
* 2-Phosphoglycolate => Glycolate. 2-Phosphoglycolate + H2O <=> Glycolate + Orthophosphate (R01334, EC 3.1.3.18). Catalysed by phosphoglycolate phosphatase: LC2W_0831.
* Glycolate + Oxygen <=> Glyoxylate + Hydrogen peroxide (R00475, EC 1.1.3.15). Catalysed by glycolate dehydrogenase FAD-linked subunit: LC2W_2472.
* Glyoxylate + L-Glutamate => 2-Oxoglutarate + Glycine. Glycine + 2-Oxoglutarate <=> Glyoxylate + L-Glutamate (R00372, EC 2.6.1.-). Catalysed by 2-aminoadipate transaminase: LC2W_2809.
* Glyoxylate => Glycine. L-Alanine + Glyoxylate <=> Pyruvate + Glycine (R00369, EC 2.6.1.-). Catalysed by 2-aminoadipate transaminase: LC2W_2809.
* Glycine => L-Serine. 5,10-Methylenetetrahydrofolate + Glycine + H2O <=> Tetrahydrofolate + L-Serine (R00945, EC 2.1.2.1). Catalysed by glycine hydroxymethyltransferase: glyA (LC2W_1325).
* Glycine => Ammonia. Glycine + Tetrahydrofolate + NAD+ <=> 5,10-Methylenetetrahydrofolate + Ammonia + CO2 + NADH + H+ (R01221, EC 1.4.1.27). Catalysed by dihydrolipoyl dehydrogenase: LC2W_1481, LC2W_1616.
* Glycolaldehyde <=> Glycolate. Glycolaldehyde + NAD+ + H2O <=> Glycolate + NADH + H+ (R01333, EC 1.2.1.21). Catalysed by lactaldehyde dehydrogenase / glycolaldehyde dehydrogenase: LC2W_2586.
* Glycolate => Glyoxylate. Glycolate + Acceptor <=> Glyoxylate + Reduced acceptor (R00476, EC 1.1.99.14). Catalysed by glycolate dehydrogenase FAD-linked subunit: LC2W_2472.
* L-Glutamate => L-Glutamine. ATP + L-Glutamate + Ammonia <=> ADP + Orthophosphate + L-Glutamine (R00253, EC 6.3.1.2). Catalysed by glutamine synthetase: LC2W_0506, glnA (LC2W_1826).
* 4-Hydroxy-2-oxoglutarate <=> Pyruvate + Glyoxylate (R00470, EC 4.1.3.42). Catalysed by 2-dehydro-3-deoxyphosphogluconate aldolase / (4S)-4-hydroxy-2-oxoglutarate aldolase: eda (LC2W_2863).

Name of this pathway: Glyoxylate and dicarboxylate metabolism - Lacticaseibacillus paracasei LC2W
KEGG pathway lce00630
Class: Metabolism > Carbohydrate metabolism
